A KEGG organism pathway
Organism: Rhinolophus hipposideros (lesser horseshoe bat) (Eukaryotes > Animals > Mammals > Chiroptera)
Genes are placed on KEGG's reference pathway by orthology. The organism may not use every step.
Only part of this genome's gene assignments is listed here.

## Reaction sequence 1 (genes listed for only part of it)
1) Oxaloacetate + Acetyl-CoA => Citrate. Reaction R00351.
2) Citrate => Isocitrate. Citrate <=> cis-Aconitate + H2O (R01325, EC 4.2.1.3). Catalysed by aconitate hydratase: ACO2 (308502111), ACO1 (308504781). Then: Isocitrate <=> cis-Aconitate + H2O (R01900, EC 4.2.1.3). Catalysed by aconitate hydratase: ACO2, ACO1. Alternatively: Citrate <=> Isocitrate (R01324, EC 4.2.1.3). Catalysed by aconitate hydratase: ACO2, ACO1.
3) Isocitrate => 2-Oxoglutarate. Isocitrate + NAD+ <=> 2-Oxoglutarate + CO2 + NADH + H+ (R00709, EC 1.1.1.41). Catalysed by isocitrate dehydrogenase (NAD+): LOC308488396 (308488396), IDH3B (308491122), IDH3A (308494043), IDH3G (308494275), LOC308495590 (308495590), LOC308504142 (308504142).

## Further reactions
  L-Glutamate => N-Acetyl-L-glutamate. Acetyl-CoA + L-Glutamate <=> CoA + N-Acetyl-L-glutamate (R00259, EC 2.3.1.1). Catalysed by N-acetylglutamate synthase: NAGS (308488704).
  Links 2-Oxoglutarate + L-Phenylalanine and L-Glutamate + Phenylpyruvate. L-Phenylalanine + 2-Oxoglutarate <=> Phenylpyruvate + L-Glutamate (R00694, EC 2.6.1.1). Catalysed by aspartate aminotransferase, mitochondrial: GOT2 (308490120), LOC308499765 (308499765).
  Links 2-Oxoglutarate + L-Tyrosine and L-Glutamate + 3-(4-Hydroxyphenyl)pyruvate. L-Tyrosine + 2-Oxoglutarate <=> 3-(4-Hydroxyphenyl)pyruvate + L-Glutamate (R00734, EC 2.6.1.1). Catalysed by aspartate aminotransferase, mitochondrial: GOT2, LOC308499765.
  2-Oxoglutarate => Succinyl-CoA. 2-Oxoglutarate + CoA + NAD+ <=> Succinyl-CoA + CO2 + NADH + H+ (R08549, EC 1.2.1.105). Catalysed by 2-oxoglutarate dehydrogenase E1 component: OGDHL (308508261), OGDH (308510155); dihydrolipoyl dehydrogenase: DLD (308510631).
  2-Oxoadipate => Glutaryl-CoA. 2-Oxoadipate + CoA + NAD+ <=> Glutaryl-CoA + CO2 + NADH + H+ (R01933, EC 1.2.1.-). Catalysed by dihydrolipoyl dehydrogenase: DLD.
  2-Oxoadipate <=> L-2-Aminoadipate. L-2-Aminoadipate + 2-Oxoglutarate <=> 2-Oxoadipate + L-Glutamate (R01939, EC 2.6.1.39). Catalysed by kynurenine/2-aminoadipate aminotransferase: AADAT (308509100).
  Pyruvate => Acetyl-CoA. Pyruvate + CoA + NAD+ <=> Acetyl-CoA + CO2 + NADH + H+ (R00209, EC 1.2.1.104). Catalysed by pyruvate dehydrogenase E1 component subunit beta: LOC308501061 (308501061), PDHB (308507266); dihydrolipoyl dehydrogenase: DLD.
  3-Methyl-2-oxobutanoic acid => 2-Methylpropanoyl-CoA. 3-Methyl-2-oxobutanoic acid + CoA + NAD+ <=> 2-Methylpropanoyl-CoA + CO2 + NADH + H+ (R01210, EC 1.2.1.25). Catalysed by 2-oxoisovalerate dehydrogenase E1 component subunit alpha: BCKDHA (308490409); dihydrolipoyl dehydrogenase: DLD.
  (S)-3-Methyl-2-oxopentanoic acid => (S)-2-Methylbutanoyl-CoA. (S)-3-Methyl-2-oxopentanoic acid + CoA + NAD+ <=> (S)-2-Methylbutanoyl-CoA + CO2 + NADH + H+ (R03171, EC 1.2.1.25). Catalysed by 2-oxoisovalerate dehydrogenase E1 component subunit alpha: BCKDHA; dihydrolipoyl dehydrogenase: DLD.
  Oxaloacetate <=> L-Aspartate. L-Aspartate + 2-Oxoglutarate <=> Oxaloacetate + L-Glutamate (R00355, EC 2.6.1.1). Catalysed by aspartate aminotransferase, mitochondrial: GOT2, LOC308499765.
  4-Methyl-2-oxopentanoate => 3-Methylbutanoyl-CoA. 4-Methyl-2-oxopentanoate + CoA + NAD+ <=> 3-Methylbutanoyl-CoA + CO2 + NADH + H+ (R01651, EC 1.2.1.25). Catalysed by 2-oxoisovalerate dehydrogenase E1 component subunit alpha: BCKDHA; dihydrolipoyl dehydrogenase: DLD.
  L-Alanine <=> Pyruvate. L-Alanine + Glyoxylate <=> Pyruvate + Glycine (R00369, EC 2.6.1.44). Catalysed by alanine-glyoxylate transaminase / serine-glyoxylate transaminase / serine-pyruvate transaminase: AGXT (308498788).

The pathway described above: 2-Oxocarboxylic acid metabolism - Rhinolophus hipposideros (lesser horseshoe bat)
KEGG pathway rhii01210
Class: Pathway map

2-Oxocarboxylic acids, also called 2-oxo acids and alpha-keto acids, are the most elementary set of metabolites that includes pyruvate (2-oxopropanoate), 2-oxobutanoate, oxaloacetate (2-oxosuccinate) and 2-oxoglutarate. This diagram illustrates the architecture of chain extension and modification reaction modules for 2-oxocarboxylic acids. The chain extension module RM001 is a tricarboxylic pathway where acetyl-CoA derived carbon is used to extend the chain length by one. The chain modification modules RM002 (including RM032) and RM033, together with a reductive amination step (RC00006 or RC00036), generate basic and branched-chain amino acids, respectively. The modification module RM030 is used in the biosynthesis of glucosinolates, a class of plant secondary metabolites, for conversion to oxime followed by addition of thio-glucose moiety. Furthermore, the chain extension from 2-oxoadipate to 2-oxosuberate is followed by coenzyme B biosynthesis in methonogenic archaea.
